A KEGG organism pathway
Organism: Watersipora subatra (red ripple bryozoan) (Eukaryotes > Animals > other Protostomes > Bryozoa)
The steps and any description are KEGG's general ones. This genome's genes are matched to them by orthology.
Only part of this genome's gene assignments is listed here.

Reactions:
  Deamino-NAD+ => NAD+. ATP + Deamino-NAD+ + L-Glutamine + H2O <=> AMP + Diphosphate + NAD+ + L-Glutamate (R00257, EC 6.3.5.1). Catalysed by NAD+ synthase (glutamine-hydrolysing): 137404505.
  L-Methionine => S-Adenosyl-L-methionine. Orthophosphate + Diphosphate + S-Adenosyl-L-methionine <=> ATP + L-Methionine + H2O (R00177, EC 2.5.1.6). Catalysed by S-adenosylmethionine synthetase: 137391184.

The pathway described above: Biosynthesis of cofactors - Watersipora subatra (red ripple bryozoan)
KEGG pathway wsb01240
Class: Pathway map
